Reactions with no subsystem in Anaerolinea thermophila (strain DSM 14523 / JCM 11388 / NBRC 100420 / UNI-1) (part 3 of 4)
Subsystem of Path2Models BMID000000140949, a genome-scale metabolic model of Anaerolinea thermophila (strain DSM 14523 / JCM 11388 / NBRC 100420 / UNI-1). It holds 547 reactions and 395 genes.

287. MNXR36946_i, EC 3.6.1.19
   H2O + ribonucleoside triphosphate <-> H(+) + diphosphate(3-) + a nucleoside monophosphate  (intracellular)
   Genes: MetaCyc_GH0F_1076_MONOMER

288. MNXR36848_i, EC 3.1.13.1
   a nucleoside monophosphate <-> RNase II degradation substrate mRNA  (intracellular)
   Genes: MetaCyc_GH0F_1999_MONOMER

289. MNXR37998_i, EC 3.1.13.1
   a tRNA precursor with a 5' extension and a long 3' trailer <-> a tRNA precursor with a 5' extension and a short 3' extension + a nucleoside monophosphate  (intracellular)
   Genes: MetaCyc_GH0F_1999_MONOMER

290. MNXR24313_i, EC 3.1.26.12
   a polycistronic tRNA precursor <-> a tRNA precursor with a 5' extension and a short 3' extension + a polycistronic tRNA precursor  (intracellular)
   Genes: MetaCyc_GH0F_1999_MONOMER

291. MNXR19665_i, EC 3.1.26.5
   a tRNA precursor with a 5' extension and a short 3' extension <-> a single-stranded RNA + a tRNA precursor with a short 3' extension  (intracellular)
   Genes: MetaCyc_GH0F_1999_MONOMER or MetaCyc_GH0F_2337_MONOMER

292. MNXR19661_i, EC 3.1.26.12
   RNase E degradation substrate mRNA <-> a single-stranded RNA  (intracellular)
   Genes: MetaCyc_GH0F_1999_MONOMER

293. MNXR24321_i, EC 3.1.26.12
   RNase E mRNA processing substrate <-> RNase E processing product mRNA + a single-stranded RNA  (intracellular)
   Genes: MetaCyc_GH0F_1999_MONOMER

294. MNXR24308_i, EC 3.1.26.5
   a tRNA precursor with a 5' extension <-> a single-stranded RNA + an uncharged tRNA  (intracellular)
   Genes: MetaCyc_GH0F_1999_MONOMER or MetaCyc_GH0F_2337_MONOMER

295. MNXR24322_i, EC 3.1.26.12
   5S rRNA + 2 a single-stranded RNA <-> 9S rRNA  (intracellular)
   Genes: MetaCyc_GH0F_1999_MONOMER

296. MNXR24323_i, EC 3.1.26.12
   RNase G degradation substrate mRNA <-> 2 a single-stranded RNA  (intracellular)
   Genes: MetaCyc_GH0F_1999_MONOMER

297. MNXR19663_i, EC 3.1.26.3
   RNase III mRNA processing substrate <-> RNase III processing product mRNA + 2 a single-stranded RNA  (intracellular)
   Genes: MetaCyc_GH0F_1999_MONOMER or MetaCyc_GH0F_2290_MONOMER

298. MNXR38000_i, EC 2.7.7.56
   ribonucleoside diphosphate + an uncharged tRNA <-> a tRNA precursor with a short 3' extension + phosphate  (intracellular)
   Genes: MetaCyc_GH0F_1446_MONOMER

299. MNXR38002_i, EC 3.1.13.5
   a tRNA precursor with a short 3' extension <-> an uncharged tRNA + a nucleoside monophosphate  (intracellular)
   Genes: MetaCyc_GH0F_293_MONOMER

300. 5'-ribonucleotide phosphohydrolase (MNXR36394_i), EC 3.1.3.31, 3.1.3.5
   H2O + a nucleoside monophosphate <-> ribonucleoside + phosphate  (intracellular)
   Genes: MetaCyc_GH0F_569_MONOMER or MetaCyc_GH0F_836_MONOMER or MetaCyc_GH0F_3105_MONOMER
   KEGG R07297

301. MNXR37944_i, EC 3.1.13.1
   a tRNA precursor with a 5' extension and a long 3' trailer <-> a tRNA precursor with a 5' extension + a nucleoside monophosphate  (intracellular)
   Genes: MetaCyc_GH0F_1999_MONOMER

302. MNXR37999_i, EC 2.7.7.56
   ribonucleoside diphosphate + a tRNA precursor with a 5' extension <-> a tRNA precursor with a 5' extension and a short 3' extension + phosphate  (intracellular)
   Genes: MetaCyc_GH0F_1446_MONOMER

303. MNXR38001_i, EC 3.1.13.5
   a tRNA precursor with a 5' extension and a short 3' extension <-> a tRNA precursor with a 5' extension + a nucleoside monophosphate  (intracellular)
   Genes: MetaCyc_GH0F_293_MONOMER

304. MNXR37948_i, EC 3.1.11.-
   DNA <-> a nucleoside monophosphate  (intracellular)
   Genes: MetaCyc_GH0F_2603_MONOMER

305. MNXR61655_i, EC 3.1.26.4
   H2O + a RNA-DNA hybrid <-> DNA + a nucleoside monophosphate  (intracellular)
   Genes: MetaCyc_GH0F_101_MONOMER or MetaCyc_GH0F_1614_MONOMER

306. MNXR61637_i, EC 3.1.11.6
   H2O + single-stranded DNA <-> a single-stranded oligodeoxyribonucleotide + a nucleoside monophosphate  (intracellular)
   Genes: MetaCyc_GH0F_2672_MONOMER or MetaCyc_GH0F_2673_MONOMER

307. MNXR61640_i, EC 3.1.13.5
   a nucleoside monophosphate + polynucleotide <-> a tRNA precursor  (intracellular)
   Genes: MetaCyc_GH0F_293_MONOMER

308. MNXR61653_i, EC 3.1.26.11
   H2O + a tRNA precursor <-> mature tRNA + a single-stranded oligoribonucleotide  (intracellular)
   Genes: MetaCyc_GH0F_512_MONOMER

309. Deoxynucleoside triphosphate:DNA deoxynucleotidyltransferase (MNXR59141_i), EC 2.7.7.31, 2.7.7.49, 2.7.7.7
   2'-deoxyribonucleoside triphosphate + DNA <-> diphosphate(3-) + DNA  (intracellular)
   Genes: MetaCyc_GH0F_2603_MONOMER or MetaCyc_GH0F_136_MONOMER or MetaCyc_GH0F_190_MONOMER or MetaCyc_GH0F_261_MONOMER or MetaCyc_GH0F_2763_MONOMER or MetaCyc_GH0F_3090_MONOMER or MetaCyc_GH0F_3100_MONOMER
   KEGG R00379

310. MNXR36914_i, EC 3.2.2.23
   DNA + 2,6-diamino-5-formamido-4-hydroxypyrimidine <-> a DNA containing ring-opened 7-methylguanine + H2O  (intracellular)
   Genes: MetaCyc_GH0F_1286_MONOMER

311. MNXR61646_i, EC 3.1.21.4, 3.1.21.5
   H2O + DNA <-> a double stranded DNA with 5'-terminal phosphate  (intracellular)
   Genes: MetaCyc_GH0F_493_MONOMER

312. MNXR61738_i, EC 3.2.2.21
   DNA + an alkylated nucleobase <-> an alkylated DNA + H2O  (intracellular)
   Genes: MetaCyc_GH0F_867_MONOMER

313. MNXR21418_i, EC 2.7.7.80
   a carboxy-adenylated small subunit of molybdopterin synthase + diphosphate(3-) <-> a small subunit of molybdopterin synthase + ATP  (intracellular)

314. MNXR63500_i, EC 2.8.1.12
   2 a small subunit of molybdopterin synthase + molybdopterin(3-) <-> 2 a thiocarboxylated small subunit of molybdopterin synthase + precursor Z + H2O  (intracellular)

315. MNXR22178_i, EC 2.8.1.11
   a carboxy-adenylated small subunit of molybdopterin synthase + an [L-cysteine desulfurase]-S-sulfanyl-L-cysteine <-> a thiocarboxylated small subunit of molybdopterin synthase + AMP + an L-cysteine desulfurase  (intracellular)
   Genes: MetaCyc_GH0F_1434_MONOMER

316. MNXR24160_i, EC 2.8.1.7
   L-cysteine zwitterion + an L-cysteine desulfurase <-> L-alanine zwitterion + an [L-cysteine desulfurase]-S-sulfanyl-L-cysteine  (intracellular)
   Genes: MetaCyc_GH0F_1297_MONOMER or MetaCyc_GH0F_748_MONOMER or MetaCyc_GH0F_1501_MONOMER or MetaCyc_GH0F_1828_MONOMER

317. MNXR49618_i
   an L-cysteine desulfurase + S-sulfanyl-[acceptor] <-> an [L-cysteine desulfurase]-S-sulfanyl-L-cysteine + a sulfur acceptor  (intracellular)
   Genes: MetaCyc_GH0F_1297_MONOMER or MetaCyc_GH0F_748_MONOMER or MetaCyc_GH0F_1501_MONOMER or MetaCyc_GH0F_1828_MONOMER

318. MNXR62633_i, EC 2.8.1.7
   H(+) + L-cysteine zwitterion + a sulfur acceptor <-> L-alanine zwitterion + S-sulfanyl-[acceptor]  (intracellular)
   Genes: MetaCyc_GH0F_1297_MONOMER or MetaCyc_GH0F_748_MONOMER or MetaCyc_GH0F_1501_MONOMER or MetaCyc_GH0F_1828_MONOMER

319. MNXR49832_i, EC 2.8.1.7
   L-cysteine zwitterion + a [ThiI sulfur-carrier protein]-L-cysteine <-> a [ThiI sulfur-carrier protein]-S-sulfanylcysteine + L-alanine zwitterion  (intracellular)
   Genes: MetaCyc_GH0F_1297_MONOMER or MetaCyc_GH0F_748_MONOMER or MetaCyc_GH0F_1501_MONOMER or MetaCyc_GH0F_1828_MONOMER

320. MNXR24016_i
   a ThiI sulfur-carrier protein + AMP + a thiocarboxy-adenylated-[ThiS-Protein] <-> a [ThiI sulfur-carrier protein]-S-sulfanylcysteine + a carboxy-adenylated-[ThiS sulfur-carrier protein]  (intracellular)

321. MNXR9544_i, EC 4.1.99.18
   diphosphate(3-) + precursor Z <-> GTP  (intracellular)
   Genes: MetaCyc_GH0F_2594_MONOMER

322. MNXR63502_i, EC 2.7.7.75
   H(+) + ATP + molybdopterin(3-) <-> diphosphate(3-) + adenylyl-molybdopterin  (intracellular)
   Genes: MetaCyc_GH0F_1700_MONOMER

323. adenylyl-molybdopterin:molybdate molybdate transferase (AMP-forming) (MNXR61222_i), EC 2.10.1.1
   H(+) + molybdic acid + adenylyl-molybdopterin <-> 3 H(+) + AMP + H2O + MoO2-molybdopterin cofactor  (intracellular)
   Genes: MetaCyc_GH0F_1700_MONOMER
   KEGG R09735

324. MNXR63860_i, EC 2.7.7.77
   H(+) + MoO2-molybdopterin cofactor + GTP <-> diphosphate(3-) + Mo(VI)-molybdopterin guanine dinucleotide  (intracellular)
   Genes: MetaCyc_GH0F_3047_MONOMER

325. MNXR20434_i, EC 2.7.7.42
   ATP + a glutamine synthase <-> diphosphate(3-) + adenylyl-glutamine synthase  (intracellular)
   Genes: MetaCyc_GH0F_1330_MONOMER

326. diphosphate phosphohydrolase (MNXR4373_i), EC 3.6.1.1
   H(+) + 2 phosphate <-> diphosphate(3-) + H2O  (intracellular)
   Genes: MetaCyc_GH0F_1586_MONOMER or MetaCyc_GH0F_1899_MONOMER
   KEGG R00004

327. MNXR63932_i, EC 2.7.7.41
   H(+) + a 1,2-diacylglycerol-3-phosphate + CTP(3-) <-> diphosphate(3-) + a CDP-2,3,4-saturated-diacylglycerol  (intracellular)
   Genes: MetaCyc_GH0F_357_MONOMER or MetaCyc_GH0F_1887_MONOMER

328. MNXR64146_i, EC 6.2.1.-
   diphosphate(3-) + AMP + a (R)-2-hydroxy straight chain 2,3,4-saturated fatty acyl CoA <-> CoA + ATP + a (R)-2-hydroxy straight chain 2,3,4-saturated fatty acid  (intracellular)

329. RXN66-483
   a 2-methyl branched 2,3,4-saturated fatty acid: + CoA + ATP <-> a 2-methyl branched 2,3,4-saturated fatty acyl-CoA: + diphosphate(3-) + AMP  (intracellular)
   Genes: MetaCyc_GH0F_2041_MONOMER or MetaCyc_GH0F_2043_MONOMER or MetaCyc_GH0F_2131_MONOMER

330. MNXR63945_i, EC 3.1.7.2
   H(+) + diphosphate(3-) + GTP <-> H(+) + guanosine 3'-diphosphate 5'-triphosphate + H2O  (intracellular)
   Genes: MetaCyc_GH0F_1699_MONOMER

331. MNXR2015_i, EC 6.2.1.3
   diphosphate(3-) + AMP + linoleoyl-CoA(4-) <-> CoA + linoleate + ATP  (intracellular)
   Genes: MetaCyc_GH0F_2041_MONOMER or MetaCyc_GH0F_2043_MONOMER or MetaCyc_GH0F_2131_MONOMER

332. MNXR64141_i, EC 6.2.1.-
   diphosphate(3-) + AMP + a 3-methyl-branched 2,3,4-saturated fatty acyl-CoA <-> CoA + ATP + a 3-methyl-branched 2,3,4-saturated fatty acid  (intracellular)
   Genes: MetaCyc_GH0F_2041_MONOMER or MetaCyc_GH0F_2043_MONOMER or MetaCyc_GH0F_2131_MONOMER

333. MNXR63935_i, EC 2.5.1.75
   Dimethylallyl diphosphate + polynucleotide <-> diphosphate(3-) + a tRNA containing N6-dimethylallyladenosine  (intracellular)
   Genes: MetaCyc_GH0F_2132_MONOMER

334. MNXR22341_i, EC 6.2.1.3
   diphosphate(3-) + AMP + 3-[(3aS,4S,7aS)-7a-methyl-1,5-dioxo-octahydro-1H-inden-4-yl]propanoyl-CoA <-> CoA + ATP + 9,17-dioxo-1,2,3,4,10,19-hexanorandrostan-5-oate  (intracellular)
   Genes: MetaCyc_GH0F_2041_MONOMER or MetaCyc_GH0F_2043_MONOMER or MetaCyc_GH0F_2131_MONOMER

335. MNXR55347_i, EC 6.2.1.3
   diphosphate(3-) + AMP + α-linolenoyl-CoA <-> CoA + ATP + alpha-linolenate  (intracellular)
   Genes: MetaCyc_GH0F_2041_MONOMER or MetaCyc_GH0F_2043_MONOMER or MetaCyc_GH0F_2131_MONOMER

336. MNXR61858_i, EC 6.2.1.3
   diphosphate(3-) + AMP + a 2,3,4-saturated fatty acyl CoA <-> CoA + ATP + a 2,3,4-saturated fatty acid  (intracellular)
   Genes: MetaCyc_GH0F_2041_MONOMER or MetaCyc_GH0F_2043_MONOMER or MetaCyc_GH0F_2131_MONOMER

337. MNXR64144_i, EC 1.2.1.-
   H2O + fatty aldehyde + NAD(+) <-> 2 H(+) + NADH(2-) + a 2,3,4-saturated fatty acid  (intracellular)

338. MNXR23953_i, EC 1.3.1.9
   H(+) + NADH(2-) + a trans tetradec-2-enoyl-[acp] <-> a myristoyl-[acp] + NAD(+)  (intracellular)

339. fluoroacetaldehyde:NAD+ oxidoreductase (MNXR8037_i), EC 1.2.1.69
   H2O + fluoroacetaldehyde + NAD(+) <-> 2 H(+) + NADH(2-) + fluoroacetate  (intracellular)
   KEGG R07156

340. MNXR23952_i, EC 1.3.1.9
   H(+) + NADH(2-) + a trans dodec-2-enoyl-[acp] <-> a dodecanoyl-[acp] + NAD(+)  (intracellular)

341. MNXR63796_i, EC 2.3.1.41
   H(+) + a dodecanoyl-[acp] + malonyl-CoA <-> CoA + CO(2) + a 3-oxo-myristoyl-[acp]  (intracellular)
   Genes: MetaCyc_GH0F_1784_MONOMER

342. MNXR37884_i, EC 2.3.1.41
   CO(2) + a 3-oxo-myristoyl-[acp] + holo-[acyl-carrier protein] <-> a dodecanoyl-[acp] + a malonyl-[acp]  (intracellular)

343. MNXR24531_i, EC 2.3.1.41
   CoA + CO(2) + a 3-oxo-behenoyl-[acp] <-> icosanoyl-CoA(4-) + a malonyl-[acp]  (intracellular)
   Genes: MetaCyc_GH0F_1784_MONOMER

344. MNXR22886_i, EC 4.1.1.72
   H(+) + 3-methyl-2-oxobutanoate <-> CO(2) + isobutyraldehyde  (intracellular)
   Genes: MetaCyc_GH0F_334_MONOMER

345. MNXR22890_i, EC 1.1.1.1
   H(+) + NADH(2-) + isobutyraldehyde <-> isobutanol + NAD(+)  (intracellular)
   Genes: MetaCyc_GH0F_1917_MONOMER

346. MNXR23951_i, EC 1.3.1.9
   H(+) + NADH(2-) + a trans-Δ2-decenoyl-[acp] <-> a decanoyl-[acp] + NAD(+)  (intracellular)

347. MNXR26379_i, EC 1.17.1.4
   2 H(+) + NADH(2-) + urate <-> 9H-xanthine + H2O + NAD(+)  (intracellular)
   Genes: MetaCyc_GH0F_1475_MONOMER

348. MNXR23949_i, EC 1.3.1.9
   H(+) + NADH(2-) + a trans hex-2-enoyl-[acp] <-> a hexanoyl-[acp] + NAD(+)  (intracellular)

349. MNXR23948_i, EC 1.3.1.9
   H(+) + NADH(2-) + a crotonyl-[acp] <-> a butyryl-[acp] + NAD(+)  (intracellular)

350. MNXR22908_i, EC 1.1.1.1
   H(+) + NADH(2-) + 2-methylbutanal <-> 2-methylbutan-1-ol + NAD(+)  (intracellular)
   Genes: MetaCyc_GH0F_1917_MONOMER

351. MNXR24112_i, EC 1.2.4.1
   H(+) + pyruvate + a [pyruvate dehydrogenase E2 protein] N6-lipoyl-L-lysine <-> CO(2) + a [pyruvate dehydrogenase E2 protein] N6-S-acetyldihydrolipoyl-L-lysine  (intracellular)
   Genes: MetaCyc_GH0F_1454_MONOMER or MetaCyc_GH0F_1455_MONOMER

352. MNXR62612_i
   Thiamine diphosphate + a [pyruvate dehydrogenase E2 protein] N6-S-acetyldihydrolipoyl-L-lysine <-> a [pyruvate dehydrogenase E2 protein] N6-lipoyl-L-lysine + 2-Hydroxyethyl-ThPP  (intracellular)
   Genes: MetaCyc_GH0F_1454_MONOMER or MetaCyc_GH0F_1455_MONOMER

353. 2-Acetolactate pyruvate-lyase (carboxylating) (MNXR56370_i), EC 2.2.1.6
   pyruvate + 2-Hydroxyethyl-ThPP <-> H(+) + 2-acetyllactate + Thiamine diphosphate  (intracellular)
   Genes: ANT_03260 or ANT_03270
   KEGG R03050, R04672

354. MNXR57101_i, EC 2.7.6.2
   H(+) + AMP + Thiamine diphosphate <-> ATP + thiamine(1+)  (intracellular)
   Genes: MetaCyc_GH0F_683_MONOMER

355. MNXR22348_i
   NADH(2-) + H2O <-> (6S)-6beta-hydroxy-1,4,5,6-tetrahydronicotinamide adenine dinucleotide  (intracellular)

356. MNXR20176_i, EC 6.3.4.15
   a biotinylated [BCCP monomer] + diphosphate(3-) + AMP <-> a [biotin-carboxyl-carrier protein monomer] + ATP + biotin  (intracellular)
   Genes: MetaCyc_GH0F_1926_MONOMER

357. MNXR62670_i, EC 6.2.1.3
   2 H(+) + 3-oxocholest-4-en-26-oate + CoA + ATP <-> diphosphate(3-) + AMP + 3-oxocholest-4-en-26-oyl-CoA  (intracellular)
   Genes: MetaCyc_GH0F_2041_MONOMER or MetaCyc_GH0F_2043_MONOMER or MetaCyc_GH0F_2131_MONOMER

358. MNXR63392_i, EC 2.5.1.-
   Dimethylallyl diphosphate + 3-methyl-1-(2,4,6-trihydroxyphenyl)butan-1-one <-> H(+) + 4-prenylphlorisovalerophenone + diphosphate(3-)  (intracellular)
   Genes: MetaCyc_GH0F_316_MONOMER or MetaCyc_GH0F_504_MONOMER or MetaCyc_GH0F_1623_MONOMER

359. MNXR63391_i, EC 2.5.1.-
   diphosphate(3-) + diprenylphlorisovalerophenone <-> 4-prenylphlorisovalerophenone + Dimethylallyl diphosphate  (intracellular)
   Genes: MetaCyc_GH0F_316_MONOMER or MetaCyc_GH0F_504_MONOMER or MetaCyc_GH0F_1623_MONOMER

360. MNXR63394_i, EC 2.5.1.-
   diphosphate(3-) + diprenylphlorisobutyrophenone <-> 4-prenylphlorisobutyrophenone + Dimethylallyl diphosphate  (intracellular)
   Genes: MetaCyc_GH0F_316_MONOMER or MetaCyc_GH0F_504_MONOMER or MetaCyc_GH0F_1623_MONOMER

361. MNXR63196_i, EC 6.3.4.19
   2 H(+) + diphosphate(3-) + AMP + a [tRNAIle2]-2-lysidine34 <-> a [tRNAIle2]-cytidine34 + ATP + L-lysinium(1+)  (intracellular)
   Genes: MetaCyc_GH0F_908_MONOMER

362. MNXR62726_i, EC 6.2.1.3
   diphosphate(3-) + AMP + eicosapentaenoyl-CoA <-> CoA + all-cis-5,8,11,14,17-icosapentaenoate + ATP  (intracellular)
   Genes: MetaCyc_GH0F_2041_MONOMER or MetaCyc_GH0F_2043_MONOMER or MetaCyc_GH0F_2131_MONOMER

363. MNXR24306_i, EC 3.1.26.12
   a polycistronic tRNA precursor <-> a polycistronic tRNA precursor + a tRNA precursor with a 5' extension and a long 3' trailer  (intracellular)
   Genes: MetaCyc_GH0F_1999_MONOMER

364. superoxide:superoxide oxidoreductase (MNXR4893_i), EC 1.15.1.1
   2 H(+) + 2 superoxide <-> hydrogen peroxide + dioxygen  (intracellular)
   Genes: MetaCyc_GH0F_256_MONOMER or MetaCyc_GH0F_2142_MONOMER
   KEGG R00275

365. MNXR61914_i, EC 1.9.3.1
   2 H2O + 4 ferricytochrome c <-> 4 a reduced c-type cytochrome + dioxygen  (intracellular)
   Genes: MetaCyc_GH0F_539_MONOMER or MetaCyc_GH0F_541_MONOMER or MetaCyc_GH0F_542_MONOMER

366. MNXR61471_i, EC 1.7.2.2
   7 H(+) + nitrite + 6 a reduced c-type cytochrome <-> NH4(+) + 2 H2O + 6 ferricytochrome c  (intracellular)
   Genes: MetaCyc_GH0F_2961_MONOMER

367. MNXR62051_i, EC 1.7.2.1
   H2O + nitric oxide + ferricytochrome c <-> 2 H(+) + nitrite + a reduced c-type cytochrome  (intracellular)
   Genes: MetaCyc_GH0F_2824_MONOMER

368. MNXR63083_i, EC 1.7.2.-
   3 H(+) + a reduced c-type cytochrome + nitric oxide <-> ferricytochrome c + hydroxylamine  (intracellular)

369. MNXR62554_i, EC 1.7.2.4
   H2O + 2 ferricytochrome c + dinitrogen <-> 2 H(+) + 2 a reduced c-type cytochrome + dinitrogen oxide  (intracellular)

370. MNXR62050_i, EC 1.7.2.5
   H2O + 2 ferricytochrome c + dinitrogen oxide <-> 2 H(+) + 2 a reduced c-type cytochrome + 2 nitric oxide  (intracellular)

371. R09996 (MNXR21517_i)
   dioxygen + dinitrogen <-> 2 nitric oxide  (intracellular)
   KEGG R09996

372. MNXR22557_i
   pyruvate + hydroxylamine <-> H2O + pyruvate oxime  (intracellular)

373. MNXR62049_i, EC 1.9.6.1
   nitrite + ferricytochrome <-> nitrate + ferrocytochrome  (intracellular)

374. MNXR24220_i, EC 1.7.2.2
   7 H(+) + nitrite + 6 a reduced cytochrome c552 <-> 6 an oxidized cytochrome c552 + NH4(+) + 2 H2O  (intracellular)
   Genes: MetaCyc_GH0F_2961_MONOMER

375. MNXR62931_i, EC 1.4.3.19
   H(+) + 2-iminoacetate + H2O <-> NH4(+) + glyoxylate  (intracellular)

376. MNXR22522_i
   2 H2O + acetyl-CoA(4-) <-> 5 H(+) + CoA + glyoxylate  (intracellular)

377. RXN-14033
   alpha-aminobutyric acid + H2O <-> 2-oxobutanoate + NH4(+) + 2 H(+)  (intracellular)
   Genes: MetaCyc_GH0F_3124_MONOMER

378. pyridoxal 5'-phosphate synthase (glutamine hydrolyzing) (MNXR57584_i), EC 4.3.3.6
   H(+) + pyridoxal 5'-phosphate + 4 H2O + phosphate <-> NH4(+) + D-glyceraldehyde 3-phosphate + D-ribose 5-phosphate  (intracellular)
   Genes: MetaCyc_GH0F_167_MONOMER
   KEGG R10088

379. pyridoxal 5'-phosphate synthase (glutamine hydrolyzing) (MNXR59040_i), EC 4.3.3.6
   H(+) + pyridoxal 5'-phosphate + 3 H2O + L-glutamate + phosphate <-> L-glutamine zwitterion + D-glyceraldehyde 3-phosphate + D-ribose 5-phosphate  (intracellular)
   Genes: MetaCyc_GH0F_167_MONOMER
   KEGG R10089

380. MNXR63001_i
   L-glutamate + N-acetylglutaminylglutamine amide <-> L-glutamine zwitterion + N-acetylglutaminylglutamine  (intracellular)
   Genes: MetaCyc_GH0F_168_MONOMER

381. MNXR22215_i
   2 Fe(2+) + 2 dioxygen <-> 2 Fe(3+) + 2 superoxide  (intracellular)

382. MNXR62621_i
   H(+) + Fe(2+) + hydrogen peroxide <-> Fe(3+) + H2O + hydroxyl  (intracellular)

383. MNXR62372_i
   H(+) + 8-oxo-dGTP <-> dGTP(3-) + hydroxyl  (intracellular)

384. MNXR62371_i
   H(+) + 8-oxo-GTP <-> GTP + hydroxyl  (intracellular)

385. MNXR21689_i
   fluoroacetaldehyde + glycerone phosphate <-> 5-fluoro-5-deoxy-d-ribulose-1-phosphate  (intracellular)

386. MNXR21688_i, EC 5.3.1.-
   5-fluoro-5-deoxy-D-ribose-1-phosphate <-> 5-fluoro-5-deoxy-d-ribulose-1-phosphate  (intracellular)
   Genes: MetaCyc_GH0F_1649_MONOMER

387. MNXR61980_i, EC 2.3.1.46
   CoA + O-succinyl-L-homoserinate(1-) <-> L-homoserine zwitterion + succinyl-CoA  (intracellular)
   Genes: MetaCyc_GH0F_1780_MONOMER

388. 2-Methylpropanoyl-CoA CoA-carbonylmutase (MNXR8579_i), EC 5.4.99.13
   isobutyryl-CoA <-> butanoyl-CoA  (intracellular)
   Genes: MetaCyc_GH0F_276_MONOMER or MetaCyc_GH0F_1291_MONOMER
   KEGG R01181

389. MNXR20332_i, EC 5.3.3.8
   a cis-3-enoyl-CoA <-> a trans-2-enoyl-CoA  (intracellular)

390. MNXR22800_i
   2 a biotinylated [BCCP monomer] <-> a biotinylated [BCCP dimer]  (intracellular)

391. MNXR21031_i
   (5-hydroxyindol-3-yl)acetaldehyde + L-cysteine zwitterion <-> 5-hydroxyindole thiazolidine carboxylate + H2O  (intracellular)

392. MNXR23192_i
   H(+) + HSO(3)(-) <-> HSO(3)(-)  (intracellular)

393. 2'-Deoxyribonucleoside diphosphate:oxidized-thioredoxin 2'-oxidoreductase (MNXR7457_i), EC 1.17.4.1
   thioredoxin + ribonucleoside diphosphate <-> thioredoxin disulfide + H2O + 2'-deoxyribonucleoside diphosphate  (intracellular)
   Genes: MetaCyc_GH0F_2392_MONOMER
   KEGG R04294

394. MNXR64198_i
   thioredoxin <-> thioredoxin disulfide + 2 e(-)  (intracellular)

395. MNXR61487_i, EC 2.1.1.63
   a DNA containing 6-O-methylguanine + peptidyl-cysteine <-> DNA (without 6-O-methylguanine) + a protein-S-methyl-L-cysteine  (intracellular)
   Genes: MetaCyc_GH0F_2945_MONOMER

396. MNXR37108_i, EC 6.3.2.17
   a tetrahydrofolate-glutamate + ATP + L-glutamate <-> a tetrahydrofolate-glutamate + ADP + phosphate  (intracellular)
   Genes: MetaCyc_GH0F_1560_MONOMER

397. MNXR63856_i
   sn-glycerol 1-phosphate(2-) + a diacylglycerol prolipoprotein <-> a prolipoprotein + sn-glycerol 3-phosphate(2-)  (intracellular)
   Genes: MetaCyc_GH0F_791_MONOMER or MetaCyc_GH0F_1008_MONOMER or MetaCyc_GH0F_2093_MONOMER

398. MNXR61799_i, EC 3.4.23.36
   a prolipoprotein + H2O <-> a cleaved lipoprotein signal peptide + lipoprotein  (intracellular)
   Genes: MetaCyc_GH0F_996_MONOMER

399. MNXR37935_i, EC 6.3.2.17
   a 5,10-methylene-tetrahydrofolate + ATP + L-glutamate <-> a 5,10-methylene-tetrahydrofolate + ADP + phosphate  (intracellular)
   Genes: MetaCyc_GH0F_1560_MONOMER

400. MNXR37110_i, EC 6.3.2.17
   ATP + an N10-formyl-tetrahydrofolate + L-glutamate <-> ADP + an N10-formyl-tetrahydrofolate + phosphate  (intracellular)
   Genes: MetaCyc_GH0F_1560_MONOMER

401. citrate hydroxymutase (MNXR30608_i), EC 4.2.1.3
   isocitrate(3-) <-> citrate  (intracellular)
   Genes: ANT_12140
   KEGG R01324

402. 3-isopropylmalate dehydratase (MNXR6217_i), EC 4.2.1.33
   (2S)-2-isopropylmalate(2-) <-> (2R,3S)-3-isopropylmalate(2-)  (intracellular)
   Genes: ANT_03310 or ANT_08220 or ANT_03320 or MetaCyc_GH0F_339_MONOMER or MetaCyc_GH0F_340_MONOMER or MetaCyc_GH0F_838_MONOMER or MetaCyc_GH0F_839_MONOMER
   KEGG R10170

403. MNXR5448_i, EC 2.7.1.16
   H(+) + ADP + L-ribulose 5-phosphate(2-) <-> ATP + L-ribulose  (intracellular)

404. MNXR22478_i, EC 3.2.1.1
   starch + H2O <-> a large-branched glucan  (intracellular)
   Genes: MetaCyc_GH0F_3108_MONOMER

405. MNXR24324_i, EC 3.1.13.1
   AMP + RNase II substrate with no poly-A tail <-> RNase II poly-A substrate mRNA  (intracellular)
   Genes: MetaCyc_GH0F_1999_MONOMER

406. MNXR61672_i, EC 3.2.1.1
   starch + H2O <-> glucose + beta-maltose  (intracellular)
   Genes: MetaCyc_GH0F_3108_MONOMER

407. MNXR39730_i, EC 2.4.1.25
   beta-D-glucose + alpha-maltotetraose <-> alpha-maltotriose + beta-maltose  (intracellular)
   Genes: MetaCyc_GH0F_2144_MONOMER

408. MNXR62566_i, EC 2.4.1.25
   linear maltodextrin + alpha-D-glucose <-> linear maltodextrin + beta-maltose  (intracellular)
   Genes: MetaCyc_GH0F_2144_MONOMER

409. 1,4-alpha-D-Glucan:orthophosphate alpha-D-glucosyltransferase (MNXR59286_i), EC 2.4.1.1
   linear maltodextrin + phosphate <-> linear maltodextrin + alpha-D-glucose 1-phosphate(2-)  (intracellular)
   Genes: MetaCyc_GH0F_2643_MONOMER or MetaCyc_GH0F_2690_MONOMER or MetaCyc_GH0F_515_MONOMER
   KEGG R01821, R06050

410. MNXR37050_i, EC 2.4.1.20
   beta-D-glucose + alpha-D-glucose 1-phosphate(2-) <-> beta-cellobiose + phosphate  (intracellular)
   Genes: MetaCyc_GH0F_2919_MONOMER

411. cellobiose glucohydrolase (MNXR10073_i), EC 3.2.1.108, 3.2.1.21, 3.2.1.74
   2 beta-D-glucose <-> beta-cellobiose + H2O  (intracellular)
   Genes: MetaCyc_GH0F_1133_MONOMER or MetaCyc_GH0F_1787_MONOMER or MetaCyc_GH0F_2545_MONOMER
   KEGG R06092

412. MNXR36908_i, EC 3.2.1.176, 3.2.1.91
   H2O + cellodextrin <-> beta-cellobiose  (intracellular)

413. MNXR62577_i, EC 3.2.1.-, 3.2.1.91
   H2O + maltotetraose <-> 2 beta-cellobiose  (intracellular)

414. MNXR37051_i, EC 2.4.1.49
   cellodextrin + phosphate <-> a 1,4-β-D-glucan + alpha-D-glucose 1-phosphate(2-)  (intracellular)
   Genes: MetaCyc_GH0F_1779_MONOMER

415. MNXR37313_i
   beta-D-glucose 1-phosphate(2-) <-> alpha-D-glucose 1-phosphate(2-)  (intracellular)

416. MNXR61973_i, EC 2.4.1.1
   limit dextrin + alpha-D-glucose 1-phosphate(2-) <-> glycogen + phosphate  (intracellular)
   Genes: MetaCyc_GH0F_2643_MONOMER or MetaCyc_GH0F_2690_MONOMER or MetaCyc_GH0F_515_MONOMER

417. MNXR61970_i, EC 2.4.1.18
   alpha-D-glucose <-> glycogen  (intracellular)

418. MNXR37145_i, EC 2.4.1.1
   alpha-maltotetraose + alpha-D-glucose 1-phosphate(2-) <-> glycogen + phosphate  (intracellular)
   Genes: MetaCyc_GH0F_2643_MONOMER or MetaCyc_GH0F_2690_MONOMER or MetaCyc_GH0F_515_MONOMER

419. MNXR37629_i, EC 2.4.1.1
   a long-linear glucan + phosphate <-> a long-linear glucan + alpha-D-glucose 1-phosphate(2-)  (intracellular)
   Genes: MetaCyc_GH0F_2643_MONOMER or MetaCyc_GH0F_2690_MONOMER or MetaCyc_GH0F_515_MONOMER

420. MNXR22480_i, EC 3.2.1.1
   H2O + a long-linear glucan <-> a short glucan  (intracellular)
   Genes: MetaCyc_GH0F_3108_MONOMER

421. MNXR22483_i, EC 2.4.1.25
   a long-linear glucan + alpha-D-glucose <-> a short glucan  (intracellular)
   Genes: MetaCyc_GH0F_2144_MONOMER

422. MNXR37560_i, EC 2.4.1.1
   a linear malto-oligosaccharide + phosphate <-> a linear malto-oligosaccharide + alpha-D-glucose 1-phosphate(2-)  (intracellular)
   Genes: MetaCyc_GH0F_2643_MONOMER or MetaCyc_GH0F_2690_MONOMER or MetaCyc_GH0F_515_MONOMER

423. MNXR37839_i, EC 2.4.1.1
   alpha-D-glucose 1-phosphate(2-) <-> a debranched limit dextrin + phosphate  (intracellular)
   Genes: MetaCyc_GH0F_2643_MONOMER or MetaCyc_GH0F_2690_MONOMER or MetaCyc_GH0F_515_MONOMER

424. MNXR63884_i, EC 3.2.1.33
   H2O + limit dextrin <-> alpha-maltotetraose + a debranched limit dextrin  (intracellular)
   Genes: MetaCyc_GH0F_532_MONOMER

425. MNXR19762_i, EC 3.2.1.33
   beta-D-glucose + a debranched limit dextrin <-> a limit dextrin with short branches + H2O  (intracellular)

426. MNXR63669_i, EC 2.4.1.25
   limit dextrin <-> a limit dextrin with short branches  (intracellular)
   Genes: MetaCyc_GH0F_2144_MONOMER

427. MNXR39737_i, EC 2.4.1.1
   alpha-maltotriose + alpha-D-glucose 1-phosphate(2-) <-> alpha-maltotetraose + phosphate  (intracellular)
   Genes: MetaCyc_GH0F_2643_MONOMER or MetaCyc_GH0F_2690_MONOMER or MetaCyc_GH0F_515_MONOMER